One subsystem of AGORA 1.03 Bifidobacterium longum longum JDM301, a genome-scale metabolic model of Bifidobacterium longum longum JDM301: 20 reactions and 10 genes.

1. 1,4-beta-D-Glucan glucohydrolase, EC 3.2.1.21, 3.2.1.74
   cellobiose + Water → 2 D-glucose  (cytosol)
   Genes: 759350.9.peg.1588 or 759350.9.peg.1323

2. beta-glucosidase (methyl-alpha-D-glucoside)
   Water + alpha-Methyl-D-glucoside ⇌ D-glucose + methanol  (cytosol)
   Genes: 759350.9.peg.1588 or 759350.9.peg.1323

3. beta-glucosidase
   Water + beta-Methylglucoside ⇌ D-glucose + methanol  (cytosol)
   Genes: 759350.9.peg.1588 or 759350.9.peg.1323

4. 1,4-beta-D-Glucan glucohydrolase, reversible
   cellobiose + Water ⇌ 2 beta D-glucose  (cytosol)
   Genes: (759350.9.peg.1588 or 759350.9.peg.1323) or 759350.9.peg.1594

5. Maltodextrin glucosidase (dextrin)
   Dextrin + 5 Water → 6 D-glucose  (cytosol)
   Genes: 759350.9.peg.2047

6. beta-fructofuranosidase, EC 3.2.1.26
   Water + Sucrose 6-phosphate → D-Fructose + D-Glucose 6-phosphate  (cytosol)

7. Glycogen phosphorylase
   Glycogen + proton + hydrogenphosphate ⇌ D-Glucose 1-phosphate + glycogen(n-1)  (cytosol)
   Genes: 759350.9.peg.45

8. Isomaltose 6-alpha-D-glucanohydrolase
   Water + Isomaltose, Brachiose → 2 D-glucose  (cytosol)
   Genes: 759350.9.peg.2047

9. maltose-6-phosphate hydrolase
   Water + Maltose 6-phosphate → D-Glucose 6-phosphate + D-glucose  (cytosol)

10. maltose trehalose isomerase, EC 5.4.99.16
   Trehalose ⇌ Maltose  (cytosol)
   Genes: 759350.9.peg.115

11. Amylomaltase (maltotriose), EC 2.4.1.25
   Maltose + maltotriose → D-glucose + Maltotetraose  (cytosol)
   Genes: 759350.9.peg.114 or 759350.9.peg.1815

12. Amylomaltase (maltotetraose), EC 2.4.1.25
   Maltose + Maltotetraose → D-glucose + maltopentaose  (cytosol)
   Genes: 759350.9.peg.114 or 759350.9.peg.1815

13. Amylomaltase (maltopentaose), EC 2.4.1.25
   Maltose + maltopentaose → D-glucose + Maltohexaose  (cytosol)
   Genes: 759350.9.peg.114 or 759350.9.peg.1815

14. Amylomaltase (maltohexaose), EC 2.4.1.25
   Maltose + Maltohexaose → D-glucose + maltoheptaose  (cytosol)
   Genes: 759350.9.peg.114 or 759350.9.peg.1815

15. Maltodextrin glucosidase (maltoheptaose), EC 3.2.1.20
   Water + maltoheptaose → D-glucose + Maltohexaose  (cytosol)
   Genes: 759350.9.peg.2047

16. Maltodextrin glucosidase (maltohexaose), EC 3.2.1.20
   Water + Maltohexaose → D-glucose + maltopentaose  (cytosol)
   Genes: 759350.9.peg.2047

17. Maltodextrin glucosidase (maltopentaose), EC 3.2.1.20, 3.2.1.74
   Water + maltopentaose → D-glucose + Maltotetraose  (cytosol)
   Genes: 759350.9.peg.2047

18. Maltodextrin glucosidase (maltotetraose)
   Water + Maltotetraose → D-glucose + maltotriose  (cytosol)
   Genes: 759350.9.peg.2047

19. Maltodextrin Glucosidase (Maltotriose), EC 3.2.1.20
   Water + maltotriose → D-glucose + Maltose  (cytosol)
   Genes: 759350.9.peg.2047

20. Alpha-Glucosidase, EC 3.2.1.20
   Water + Maltose → 2 D-glucose  (cytosol)
   Genes: 759350.9.peg.2047 or (759350.9.peg.2049 or 759350.9.peg.112)

Genes: 759350.9.peg.114, 759350.9.peg.1815, 759350.9.peg.1588, 759350.9.peg.1323, 759350.9.peg.1594, 759350.9.peg.2047, 759350.9.peg.45, 759350.9.peg.2049, 759350.9.peg.112, 759350.9.peg.115

Subsystem: Starch and sucrose metabolism